A KEGG organism pathway
Organism: Bacillus amyloliquefaciens CC178 (Prokaryotes > Bacteria > Bacilli > Bacillus)
Derived from the reference map by orthology, which does not show that the pathway is active here.
Only part of this genome's gene assignments is listed here.

[Reaction sequence 1]
1. UDP => dUDP. dUDP + Thioredoxin disulfide + H2O <=> Thioredoxin + UDP (R02018, EC 1.17.4.1). Catalysed by ribonucleoside-diphosphate reductase alpha chain: U471_17650; ribonucleoside-diphosphate reductase beta chain: U471_17660.
2. dUDP <=> dUTP. ATP + dUDP <=> ADP + dUTP (R02331, EC 2.7.4.6). Catalysed by nucleoside-diphosphate kinase: U471_21550.
3. dUTP => dUMP. dUTP + H2O <=> dUMP + Diphosphate (R02100, EC 3.6.1.23). Catalysed by dUTP diphosphatase: U471_18080.
4. dUMP => dTMP. dUMP + 5,10-Methylenetetrahydrofolate <=> Dihydrofolate + dTMP (R02101, EC 2.1.1.45). Catalysed by thymidylate synthase: U471_20580.
5. dTMP => dTDP. ATP + dTMP <=> ADP + dTDP (R02094, EC 2.7.4.9). Catalysed by dTMP kinase: U471_00310.
6. dTDP <=> dTTP. ATP + dTDP <=> ADP + dTTP (R02093, EC 2.7.4.6). Catalysed by nucleoside-diphosphate kinase: U471_21550.

[Reaction sequence 2]
1. UMP <=> UDP. ATP + UMP <=> ADP + UDP (R00158, EC 2.7.4.22). Catalysed by uridylate kinase: U471_16760.
2. UDP <=> UTP. ATP + UDP <=> ADP + UTP (R00156, EC 2.7.4.6). Catalysed by nucleoside-diphosphate kinase: U471_21550.
3. UTP => CTP. ATP + UTP + Ammonia <=> ADP + Orthophosphate + CTP (R00571, EC 6.3.4.2). Catalysed by CTP synthase: U471_35760. Alternatively: ATP + UTP + L-Glutamine + H2O <=> ADP + Orthophosphate + CTP + L-Glutamate (R00573, EC 6.3.4.2). Catalysed by CTP synthase: U471_35760.
4. CTP <=> CDP. ATP + CDP <=> ADP + CTP (R00570, EC 2.7.4.6). Catalysed by nucleoside-diphosphate kinase: U471_21550.

[Reaction sequence 3]
1. ADP => dADP. dADP + Thioredoxin disulfide + H2O <=> Thioredoxin + ADP (R02017, EC 1.17.4.1). Catalysed by ribonucleoside-diphosphate reductase alpha chain: U471_17650; ribonucleoside-diphosphate reductase beta chain: U471_17660.
2. dADP => dATP. ATP + dADP <=> ADP + dATP (R01137, EC 2.7.4.6). Catalysed by nucleoside-diphosphate kinase: U471_21550.
3. New starting compound: GDP => dGDP. dGDP + Thioredoxin disulfide + H2O <=> GDP + Thioredoxin (R02019, EC 1.17.4.1). Catalysed by ribonucleoside-diphosphate reductase alpha chain: U471_17650; ribonucleoside-diphosphate reductase beta chain: U471_17660.
4. dGDP => dGTP. ATP + dGDP <=> ADP + dGTP (R01857, EC 2.7.4.6). Catalysed by nucleoside-diphosphate kinase: U471_21550.
5. New starting compound: CDP => dCDP. dCDP + Thioredoxin disulfide + H2O <=> Thioredoxin + CDP (R02024, EC 1.17.4.1). Catalysed by ribonucleoside-diphosphate reductase alpha chain: U471_17650; ribonucleoside-diphosphate reductase beta chain: U471_17660.
6. dCDP <=> dCTP. ATP + dCDP <=> ADP + dCTP (R02326, EC 2.7.4.6). Catalysed by nucleoside-diphosphate kinase: U471_21550.
7. New starting compound: UDP => dUDP. Reaction R02018 (U471_17650, U471_17660), as in step 1 of reaction sequence 1.
8. dUDP <=> dUTP. Reaction R02331 (U471_21550), as in step 2 of reaction sequence 1.

[Reaction sequence 4]
1. L-Glutamine => Carbamoyl phosphate. 2 ATP + L-Glutamine + HCO3- + H2O <=> 2 ADP + Orthophosphate + L-Glutamate + Carbamoyl phosphate (R00575, EC 6.3.5.5). Catalysed by carbamoyl-phosphate synthase large subunit: U471_15730.
2. Carbamoyl phosphate => N-Carbamoyl-L-aspartate. Carbamoyl phosphate + L-Aspartate <=> Orthophosphate + N-Carbamoyl-L-aspartate (R01397, EC 2.1.3.2). Catalysed by aspartate carbamoyltransferase catalytic subunit: U471_15700.
3. N-Carbamoyl-L-aspartate <=> (S)-Dihydroorotate. (S)-Dihydroorotate + H2O <=> N-Carbamoyl-L-aspartate (R01993, EC 3.5.2.3). Catalysed by dihydroorotase: U471_15710.
4. (S)-Dihydroorotate <=> Orotate. (S)-Dihydroorotate + NAD+ <=> Orotate + H+ + NADH (R01869, EC 1.3.1.14). Catalysed by dihydroorotate dehydrogenase electron transfer subunit: U471_15740; dihydroorotate dehydrogenase (NAD+) catalytic subunit: U471_15750.
5. Orotate + 5-Phospho-alpha-D-ribose 1-diphosphate <=> Orotidine 5'-phosphate. Orotidine 5'-phosphate + Diphosphate <=> Orotate + 5-Phospho-alpha-D-ribose 1-diphosphate (R01870, EC 2.4.2.10). Catalysed by orotate phosphoribosyltransferase: U471_15770.
6. Orotidine 5'-phosphate => UMP. Orotidine 5'-phosphate <=> UMP + CO2 (R00965, EC 4.1.1.23). Catalysed by orotidine-5'-phosphate decarboxylase: U471_15760.

[Further reactions]
Uracil => UMP. UMP + Diphosphate <=> Uracil + 5-Phospho-alpha-D-ribose 1-diphosphate (R00966, EC 2.4.2.9). Catalysed by uracil phosphoribosyltransferase: U471_35490; pyrimidine operon attenuation protein / uracil phosphoribosyltransferase: U471_15680.
UMP => Uridine. UMP + H2O <=> Uridine + Orthophosphate (R00963, EC 3.1.3.5). Catalysed by 2',3'-cyclic-nucleotide 2'-phosphodiesterase / 3'-nucleotidase / 5'-nucleotidase: U471_07860.
Uridine => UMP. ATP + Uridine <=> ADP + UMP (R00964, EC 2.7.1.48). Catalysed by uridine kinase: U471_25350.
Uridine => UMP. UTP + Uridine <=> UDP + UMP (R00967). Catalysed by uridine kinase: U471_25350.
Uridine => UMP. GTP + Uridine <=> GDP + UMP (R00968, EC 2.7.1.48). Catalysed by uridine kinase: U471_25350.
Uridine => UMP. ITP + Uridine <=> IDP + UMP (R00970). Catalysed by uridine kinase: U471_25350.
Uridine <=> Uracil. Uridine + Orthophosphate <=> Uracil + alpha-D-Ribose 1-phosphate (R01876, EC 2.4.2.2). Catalysed by pyrimidine-nucleoside phosphorylase: U471_38050.
Uridine => UMP. dGTP + Uridine <=> dGDP + UMP (R01880). Catalysed by uridine kinase: U471_25350.
Uridine => UMP. dTTP + Uridine <=> dTDP + UMP (R02097). Catalysed by uridine kinase: U471_25350.
Uridine => UMP. dCTP + Uridine <=> dCDP + UMP (R02327). Catalysed by uridine kinase: U471_25350.
Uridine => UMP. dUTP + Uridine <=> dUDP + UMP (R02332). Catalysed by uridine kinase: U471_25350.
dUMP => dUDP. ATP + dUMP <=> ADP + dUDP (R02098, EC 2.7.4.9). Catalysed by dTMP kinase: U471_00310.
dUMP => Deoxyuridine. dUMP + H2O <=> Deoxyuridine + Orthophosphate (R02102, EC 3.1.3.5). Catalysed by 2',3'-cyclic-nucleotide 2'-phosphodiesterase / 3'-nucleotidase / 5'-nucleotidase: U471_07860.
Deoxyuridine => dUMP. ATP + Deoxyuridine <=> ADP + dUMP (R02099, EC 2.7.1.21). Catalysed by thymidine kinase: U471_35670.
Deoxyuridine <=> Uracil. Deoxyuridine + Orthophosphate <=> Uracil + 2-Deoxy-D-ribose 1-phosphate (R02484, EC 2.4.2.2). Catalysed by pyrimidine-nucleoside phosphorylase: U471_38050.
dTMP => Thymidine. dTMP + H2O <=> Thymidine + Orthophosphate (R01569, EC 3.1.3.5). Catalysed by 2',3'-cyclic-nucleotide 2'-phosphodiesterase / 3'-nucleotidase / 5'-nucleotidase: U471_07860.
Thymidine => dTMP. ATP + Thymidine <=> ADP + dTMP (R01567, EC 2.7.1.21). Catalysed by thymidine kinase: U471_35670.
Thymidine <=> Thymine + 2-Deoxy-D-ribose 1-phosphate. Thymidine + Orthophosphate <=> Thymine + 2-Deoxy-D-ribose 1-phosphate (R01570, EC 2.4.2.2). Catalysed by pyrimidine-nucleoside phosphorylase: U471_38050.
dTTP => dTMP. dTTP + H2O <=> dTMP + Diphosphate (R11323, EC 3.6.1.-). Catalysed by nucleoside triphosphate pyrophosphatase: U471_26050.
UTP => UMP. UTP + H2O <=> UMP + Diphosphate (R00662, EC 3.6.1.-). Catalysed by nucleoside triphosphate pyrophosphatase: U471_26050.
CTP => CMP. CTP + H2O <=> CMP + Diphosphate (R00515, EC 3.6.1.-). Catalysed by nucleoside triphosphate pyrophosphatase: U471_26050.
Cytosine <=> Cytidine. Cytidine + Orthophosphate <=> Cytosine + alpha-D-Ribose 1-phosphate (R02296, EC 2.4.2.2). Catalysed by pyrimidine-nucleoside phosphorylase: U471_38050.
Cytidine => CMP. ATP + Cytidine <=> ADP + CMP (R00513, EC 2.7.1.48). Catalysed by uridine kinase: U471_25350.
CMP => Cytidine. CMP + H2O <=> Cytidine + Orthophosphate (R00511, EC 3.1.3.5). Catalysed by 2',3'-cyclic-nucleotide 2'-phosphodiesterase / 3'-nucleotidase / 5'-nucleotidase: U471_07860.
Cytidine => CMP. UTP + Cytidine <=> UDP + CMP (R00516). Catalysed by uridine kinase: U471_25350.
CMP <=> CDP. ATP + CMP <=> ADP + CDP (R00512, EC 2.7.4.25). Catalysed by CMP/dCMP kinase: U471_21730.
dCMP => dUMP. dCMP + H2O <=> dUMP + Ammonia (R01663, EC 3.5.4.12). Catalysed by dCMP deaminase: U471_24710.
dCMP => Deoxycytidine. dCMP + H2O <=> Deoxycytidine + Orthophosphate (R01664, EC 3.1.3.5). Catalysed by 2',3'-cyclic-nucleotide 2'-phosphodiesterase / 3'-nucleotidase / 5'-nucleotidase: U471_07860.
Deoxycytidine => dCMP. ATP + Deoxycytidine <=> ADP + dCMP (R01666, EC 2.7.1.74). Catalysed by deoxyadenosine/deoxycytidine kinase: U471_00160.
dCMP <=> dCDP. ATP + dCMP <=> ADP + dCDP (R01665, EC 2.7.4.25). Catalysed by CMP/dCMP kinase: U471_21730.
2'-Deoxy-5-hydroxymethylcytidine-5'-diphosphate => 2'-Deoxy-5-hydroxymethylcytidine-5'-triphosphate. 2'-Deoxy-5-hydroxymethylcytidine-5'-diphosphate + ATP <=> 2'-Deoxy-5-hydroxymethylcytidine-5'-triphosphate + ADP (R00139, EC 2.7.4.6). Catalysed by nucleoside-diphosphate kinase: U471_21550.
Deoxycytidine => Deoxyuridine. Deoxycytidine + H2O <=> Deoxyuridine + Ammonia (R02485, EC 3.5.4.5). Catalysed by cytidine deaminase: U471_24430.
Cytidine => CMP. GTP + Cytidine <=> GDP + CMP (R00517, EC 2.7.1.48). Catalysed by uridine kinase: U471_25350.
Cytidine => CMP. dATP + Cytidine <=> dADP + CMP (R01548). Catalysed by uridine kinase: U471_25350.
Cytidine => Uridine. Cytidine + H2O <=> Uridine + Ammonia (R01878, EC 3.5.4.5). Catalysed by cytidine deaminase: U471_24430.
Cytidine => CMP. dGTP + Cytidine <=> dGDP + CMP (R02091). Catalysed by uridine kinase: U471_25350.
Cytidine => CMP. dCTP + Cytidine <=> dCDP + CMP (R02371). Catalysed by uridine kinase: U471_25350.
Cytidine => CMP. dUTP + Cytidine <=> dUDP + CMP (R02372). Catalysed by uridine kinase: U471_25350.
2',3'-Cyclic UMP => 3'-UMP. 2',3'-Cyclic UMP + H2O <=> 3'-UMP (R03538, EC 3.1.4.16). Catalysed by 2',3'-cyclic-nucleotide 2'-phosphodiesterase / 3'-nucleotidase / 5'-nucleotidase: U471_07860; 2',3'-cyclic-nucleotide 2'-phosphodiesterase: U471_17220.
3'-UMP => Uridine. 3'-UMP + H2O <=> Uridine + Orthophosphate (R01877, EC 3.1.3.6). Catalysed by 2',3'-cyclic-nucleotide 2'-phosphodiesterase / 3'-nucleotidase / 5'-nucleotidase: U471_07860.
2',3'-Cyclic CMP => 3'-CMP. 2',3'-Cyclic CMP + H2O <=> 3'-CMP (R03929, EC 3.1.4.16). Catalysed by 2',3'-cyclic-nucleotide 2'-phosphodiesterase / 3'-nucleotidase / 5'-nucleotidase: U471_07860; 2',3'-cyclic-nucleotide 2'-phosphodiesterase: U471_17220.
3'-CMP => Cytidine. 3'-CMP + H2O <=> Cytidine + Orthophosphate (R02370, EC 3.1.3.6). Catalysed by 2',3'-cyclic-nucleotide 2'-phosphodiesterase / 3'-nucleotidase / 5'-nucleotidase: U471_07860.

This pathway is Pyrimidine metabolism - Bacillus amyloliquefaciens CC178.
KEGG pathway bamc00240
Class: Metabolism > Nucleotide metabolism

[Modules complete in this genome]
Pyrimidine ribonucleotide biosynthesis, UMP => UDP/UTP,CDP/CTP (M00052)
Deoxyribonucleotide biosynthesis, ADP/GDP/CDP/UDP => dATP/dGTP/dCTP/dUTP (M00053)
Pyrimidine deoxyribonucleotide biosynthesis, UDP => dTTP (M00938)
